ecModel_batch (SysBioChalmers/EnzymeConstrained_humanModels): Chondroitin sulfate degradation
Organism: Homo sapiens
109 reactions and 14 genes.

1. HMR_7501
   chondroitin sulfate A (GalNAc4S-GlcA) proteoglycan + H2O → L-serine + chondroitin sulfate A (GalNAc4S-GlcA), free chain  (lysosome)

2. (No1) (HMR_7502No1)
   chondroitin sulfate A (GalNAc4S-GlcA), free chain [lysosome] + H2O [lysosome] + 3.0799e-06 prot_P15848 [extracellular] → chondroitin sulfate A (GalNAc4S-GlcA), degradation product 1 [lysosome] + H+ [lysosome] + sulfate [lysosome]
   Genes: ARSB

3. (arm) (arm_HMR_7504)
   chondroitin sulfate A (GalNAc4S-GlcA), degradation product 1 + H2O → pmet_HMR_7504  (lysosome)
   Genes: HEXB or HEXD or HEXA

4. (No1) (HMR_7504No1)
   2.0032e-07 prot_P07686 [extracellular] + pmet_HMR_7504 [lysosome] → chondroitin sulfate A (GalNAc4S-GlcA), degradation product 2 [lysosome] + N-acetylgalactosamine [lysosome]
   Genes: HEXB

5. (No1) (HMR_7505No1)
   chondroitin sulfate A (GalNAc4S-GlcA), degradation product 2 [lysosome] + H2O [lysosome] + 1.0064e-06 prot_P08236 [extracellular] → chondroitin sulfate A (GalNAc4S-GlcA), degradation product 3 [lysosome] + glucuronate [lysosome]
   Genes: GUSB

6. (No1) (HMR_7506No1)
   chondroitin sulfate A (GalNAc4S-GlcA), degradation product 3 [lysosome] + H2O [lysosome] + 3.0799e-06 prot_P15848 [extracellular] → chondroitin sulfate A (GalNAc4S-GlcA), degradation product 4 [lysosome] + H+ [lysosome] + sulfate [lysosome]
   Genes: ARSB

7. (arm) (arm_HMR_7507)
   chondroitin sulfate A (GalNAc4S-GlcA), degradation product 4 + H2O → pmet_HMR_7507  (lysosome)
   Genes: HEXB or HYAL2 or HYAL1 or HEXD or HYAL3 or HEXA

8. (No1) (HMR_7507No1)
   2.0032e-07 prot_P07686 [extracellular] + pmet_HMR_7507 [lysosome] → chondroitin sulfate A (GalNAc4S-GlcA), degradation product 5 [lysosome] + N-acetylgalactosamine [lysosome]
   Genes: HEXB

9. (No2) (HMR_7507No2)
   2.0966e-06 prot_Q12891 [extracellular] + pmet_HMR_7507 [lysosome] → chondroitin sulfate A (GalNAc4S-GlcA), degradation product 5 [lysosome] + N-acetylgalactosamine [lysosome]
   Genes: HYAL2

10. (No3) (HMR_7507No3)
   2.0966e-06 prot_Q12794 [extracellular] + pmet_HMR_7507 [lysosome] → chondroitin sulfate A (GalNAc4S-GlcA), degradation product 5 [lysosome] + N-acetylgalactosamine [lysosome]
   Genes: HYAL1

11. (No4) (HMR_7507No4)
   2.0032e-07 prot_Q8WVB3 [extracellular] + pmet_HMR_7507 [lysosome] → chondroitin sulfate A (GalNAc4S-GlcA), degradation product 5 [lysosome] + N-acetylgalactosamine [lysosome]
   Genes: HEXD

12. (No5) (HMR_7507No5)
   2.0966e-06 prot_O43820 [extracellular] + pmet_HMR_7507 [lysosome] → chondroitin sulfate A (GalNAc4S-GlcA), degradation product 5 [lysosome] + N-acetylgalactosamine [lysosome]
   Genes: HYAL3

13. (No6) (HMR_7507No6)
   2.0032e-07 prot_P06865 [extracellular] + pmet_HMR_7507 [lysosome] → chondroitin sulfate A (GalNAc4S-GlcA), degradation product 5 [lysosome] + N-acetylgalactosamine [lysosome]
   Genes: HEXA

14. (No2) (HMR_7504No2)
   2.0032e-07 prot_Q8WVB3 [extracellular] + pmet_HMR_7504 [lysosome] → chondroitin sulfate A (GalNAc4S-GlcA), degradation product 2 [lysosome] + N-acetylgalactosamine [lysosome]
   Genes: HEXD

15. (No3) (HMR_7504No3)
   2.0032e-07 prot_P06865 [extracellular] + pmet_HMR_7504 [lysosome] → chondroitin sulfate A (GalNAc4S-GlcA), degradation product 2 [lysosome] + N-acetylgalactosamine [lysosome]
   Genes: HEXA

16. (arm) (arm_HMR_7503)
   chondroitin sulfate A (GalNAc4S-GlcA), free chain + 2 H2O → pmet_HMR_7503  (lysosome)
   Genes: HEXB or HYAL2 or HYAL1 or HEXD or HYAL3 or HEXA

17. (No1) (HMR_7503No1)
   2.0032e-07 prot_P07686 [extracellular] + pmet_HMR_7503 [lysosome] → chondroitin sulfate A (GalNAc4S-GlcA), degradation product 2 [lysosome] + H+ [lysosome] + N-acetylgalactosamine [lysosome] + sulfate [lysosome]
   Genes: HEXB

18. (No2) (HMR_7503No2)
   pmet_HMR_7503 [lysosome] + 2.0966e-06 prot_Q12891 [extracellular] → chondroitin sulfate A (GalNAc4S-GlcA), degradation product 2 [lysosome] + H+ [lysosome] + N-acetylgalactosamine [lysosome] + sulfate [lysosome]
   Genes: HYAL2

19. (No3) (HMR_7503No3)
   pmet_HMR_7503 [lysosome] + 2.0966e-06 prot_Q12794 [extracellular] → chondroitin sulfate A (GalNAc4S-GlcA), degradation product 2 [lysosome] + H+ [lysosome] + N-acetylgalactosamine [lysosome] + sulfate [lysosome]
   Genes: HYAL1

20. (No4) (HMR_7503No4)
   2.0032e-07 prot_Q8WVB3 [extracellular] + pmet_HMR_7503 [lysosome] → chondroitin sulfate A (GalNAc4S-GlcA), degradation product 2 [lysosome] + H+ [lysosome] + N-acetylgalactosamine [lysosome] + sulfate [lysosome]
   Genes: HEXD

21. (No5) (HMR_7503No5)
   pmet_HMR_7503 [lysosome] + 2.0966e-06 prot_O43820 [extracellular] → chondroitin sulfate A (GalNAc4S-GlcA), degradation product 2 [lysosome] + H+ [lysosome] + N-acetylgalactosamine [lysosome] + sulfate [lysosome]
   Genes: HYAL3

22. (No6) (HMR_7503No6)
   2.0032e-07 prot_P06865 [extracellular] + pmet_HMR_7503 [lysosome] → chondroitin sulfate A (GalNAc4S-GlcA), degradation product 2 [lysosome] + H+ [lysosome] + N-acetylgalactosamine [lysosome] + sulfate [lysosome]
   Genes: HEXA

23. HMR_7513
   chondroitin sulfate B - dermatan sulfate (IdoA2S-GalNAc4S) proteoglycan + H2O → L-serine + chondroitin sulfate B - dermatan sulfate (IdoA2S-GalNAc4S), free chain  (lysosome)

24. (No1) (HMR_7514No1)
   chondroitin sulfate B - dermatan sulfate (IdoA2S-GalNAc4S), free chain [lysosome] + H2O [lysosome] + 3.0799e-06 prot_P15848 [extracellular] → chondroitin sulfate B - dermatan sulfate (IdoA2S-GalNAc4S), degradation product 1 [lysosome] + H+ [lysosome] + sulfate [lysosome]
   Genes: ARSB

25. (arm) (arm_HMR_7516)
   chondroitin sulfate B - dermatan sulfate (IdoA2S-GalNAc4S), degradation product 1 + H2O → pmet_HMR_7516  (lysosome)
   Genes: HEXB or HEXD or HEXA

26. (No1) (HMR_7516No1)
   2.0032e-07 prot_P07686 [extracellular] + pmet_HMR_7516 [lysosome] → chondroitin sulfate B - dermatan sulfate (IdoA2S-GalNAc4S), degradation product 2 [lysosome] + N-acetylgalactosamine [lysosome]
   Genes: HEXB

27. (No1) (HMR_7517No1)
   chondroitin sulfate B - dermatan sulfate (IdoA2S-GalNAc4S), degradation product 2 [lysosome] + H2O [lysosome] + 1.2569e-06 prot_P22304 [extracellular] → chondroitin sulfate B - dermatan sulfate (IdoA2S-GalNAc4S), degradation product 3 [lysosome] + H+ [lysosome] + sulfate [lysosome]
   Genes: IDS

28. (No1) (HMR_7518No1)
   chondroitin sulfate B - dermatan sulfate (IdoA2S-GalNAc4S), degradation product 3 [lysosome] + H2O [lysosome] + 0.00033467 prot_P35475 [extracellular] → chondroitin sulfate A (GalNAc4S-GlcA), degradation product 3 [lysosome] + L-iduronic acid [lysosome]
   Genes: IDUA

29. (No2) (HMR_7516No2)
   2.0032e-07 prot_Q8WVB3 [extracellular] + pmet_HMR_7516 [lysosome] → chondroitin sulfate B - dermatan sulfate (IdoA2S-GalNAc4S), degradation product 2 [lysosome] + N-acetylgalactosamine [lysosome]
   Genes: HEXD

30. (No3) (HMR_7516No3)
   2.0032e-07 prot_P06865 [extracellular] + pmet_HMR_7516 [lysosome] → chondroitin sulfate B - dermatan sulfate (IdoA2S-GalNAc4S), degradation product 2 [lysosome] + N-acetylgalactosamine [lysosome]
   Genes: HEXA

31. (arm) (arm_HMR_7515)
   chondroitin sulfate B - dermatan sulfate (IdoA2S-GalNAc4S), free chain + 2 H2O → pmet_HMR_7515  (lysosome)
   Genes: HEXB or HYAL2 or HYAL1 or HEXD or HYAL3 or HEXA

32. (No1) (HMR_7515No1)
   2.0032e-07 prot_P07686 [extracellular] + pmet_HMR_7515 [lysosome] → chondroitin sulfate B - dermatan sulfate (IdoA2S-GalNAc4S), degradation product 2 [lysosome] + H+ [lysosome] + N-acetylgalactosamine [lysosome] + sulfate [lysosome]
   Genes: HEXB

33. (No2) (HMR_7515No2)
   2.0966e-06 prot_Q12891 [extracellular] + pmet_HMR_7515 [lysosome] → chondroitin sulfate B - dermatan sulfate (IdoA2S-GalNAc4S), degradation product 2 [lysosome] + H+ [lysosome] + N-acetylgalactosamine [lysosome] + sulfate [lysosome]
   Genes: HYAL2

34. (No3) (HMR_7515No3)
   2.0966e-06 prot_Q12794 [extracellular] + pmet_HMR_7515 [lysosome] → chondroitin sulfate B - dermatan sulfate (IdoA2S-GalNAc4S), degradation product 2 [lysosome] + H+ [lysosome] + N-acetylgalactosamine [lysosome] + sulfate [lysosome]
   Genes: HYAL1

35. (No4) (HMR_7515No4)
   2.0032e-07 prot_Q8WVB3 [extracellular] + pmet_HMR_7515 [lysosome] → chondroitin sulfate B - dermatan sulfate (IdoA2S-GalNAc4S), degradation product 2 [lysosome] + H+ [lysosome] + N-acetylgalactosamine [lysosome] + sulfate [lysosome]
   Genes: HEXD

36. (No5) (HMR_7515No5)
   2.0966e-06 prot_O43820 [extracellular] + pmet_HMR_7515 [lysosome] → chondroitin sulfate B - dermatan sulfate (IdoA2S-GalNAc4S), degradation product 2 [lysosome] + H+ [lysosome] + N-acetylgalactosamine [lysosome] + sulfate [lysosome]
   Genes: HYAL3

37. (No6) (HMR_7515No6)
   2.0032e-07 prot_P06865 [extracellular] + pmet_HMR_7515 [lysosome] → chondroitin sulfate B - dermatan sulfate (IdoA2S-GalNAc4S), degradation product 2 [lysosome] + H+ [lysosome] + N-acetylgalactosamine [lysosome] + sulfate [lysosome]
   Genes: HEXA

38. HMR_7525
   chondroitin sulfate C (GalNAc6S-GlcA) proteoglycan + H2O → L-serine + chondroitin sulfate C (GalNAc6S-GlcA), free chain  (lysosome)

39. (No1) (HMR_7526No1)
   chondroitin sulfate C (GalNAc6S-GlcA), free chain [lysosome] + H2O [lysosome] + 1.5632e-07 prot_P16278 [extracellular] + 1.5632e-07 prot_P10619 [extracellular] + 1.5632e-07 prot_Q99519 [extracellular] + 1.5632e-07 prot_P34059 [extracellular] → chondroitin sulfate C (GalNAc6S-GlcA), degradation product 1 [lysosome] + H+ [lysosome] + sulfate [lysosome]
   Genes: CTSA and GALNS and GLB1 and NEU1

40. (arm) (arm_HMR_7528)
   chondroitin sulfate C (GalNAc6S-GlcA), degradation product 1 + H2O → pmet_HMR_7528  (lysosome)
   Genes: HEXB or HEXD or HEXA

41. (No1) (HMR_7528No1)
   2.0032e-07 prot_P07686 [extracellular] + pmet_HMR_7528 [lysosome] → chondroitin sulfate C (GalNAc6S-GlcA), degradation product 2 [lysosome] + N-acetylgalactosamine [lysosome]
   Genes: HEXB

42. (No1) (HMR_7529No1)
   chondroitin sulfate C (GalNAc6S-GlcA), degradation product 2 [lysosome] + H2O [lysosome] + 1.0064e-06 prot_P08236 [extracellular] → chondroitin sulfate C (GalNAc6S-GlcA), degradation product 3 [lysosome] + glucuronate [lysosome]
   Genes: GUSB

43. (No1) (HMR_7530No1)
   chondroitin sulfate C (GalNAc6S-GlcA), degradation product 3 [lysosome] + H2O [lysosome] + 1.5632e-07 prot_P16278 [extracellular] + 1.5632e-07 prot_P10619 [extracellular] + 1.5632e-07 prot_Q99519 [extracellular] + 1.5632e-07 prot_P34059 [extracellular] → chondroitin sulfate C (GalNAc6S-GlcA), degradation product 4 [lysosome] + H+ [lysosome] + sulfate [lysosome]
   Genes: CTSA and GALNS and GLB1 and NEU1

44. (arm) (arm_HMR_7532)
   chondroitin sulfate C (GalNAc6S-GlcA), degradation product 4 + H2O → pmet_HMR_7532  (lysosome)
   Genes: HEXB or HEXD or HEXA

45. (No1) (HMR_7532No1)
   2.0032e-07 prot_P07686 [extracellular] + pmet_HMR_7532 [lysosome] → chondroitin sulfate C (GalNAc6S-GlcA), degradation product 5 [lysosome] + N-acetylgalactosamine [lysosome]
   Genes: HEXB

46. (No2) (HMR_7532No2)
   2.0032e-07 prot_Q8WVB3 [extracellular] + pmet_HMR_7532 [lysosome] → chondroitin sulfate C (GalNAc6S-GlcA), degradation product 5 [lysosome] + N-acetylgalactosamine [lysosome]
   Genes: HEXD

47. (No3) (HMR_7532No3)
   2.0032e-07 prot_P06865 [extracellular] + pmet_HMR_7532 [lysosome] → chondroitin sulfate C (GalNAc6S-GlcA), degradation product 5 [lysosome] + N-acetylgalactosamine [lysosome]
   Genes: HEXA

48. (arm) (arm_HMR_7531)
   chondroitin sulfate C (GalNAc6S-GlcA), degradation product 3 + 2 H2O → pmet_HMR_7531  (lysosome)
   Genes: HEXB or HEXD or HEXA

49. (No1) (HMR_7531No1)
   2.0032e-07 prot_P07686 [extracellular] + pmet_HMR_7531 [lysosome] → chondroitin sulfate C (GalNAc6S-GlcA), degradation product 5 [lysosome] + H+ [lysosome] + N-acetylgalactosamine [lysosome] + sulfate [lysosome]
   Genes: HEXB

50. (No2) (HMR_7531No2)
   2.0032e-07 prot_Q8WVB3 [extracellular] + pmet_HMR_7531 [lysosome] → chondroitin sulfate C (GalNAc6S-GlcA), degradation product 5 [lysosome] + H+ [lysosome] + N-acetylgalactosamine [lysosome] + sulfate [lysosome]
   Genes: HEXD

51. (No3) (HMR_7531No3)
   2.0032e-07 prot_P06865 [extracellular] + pmet_HMR_7531 [lysosome] → chondroitin sulfate C (GalNAc6S-GlcA), degradation product 5 [lysosome] + H+ [lysosome] + N-acetylgalactosamine [lysosome] + sulfate [lysosome]
   Genes: HEXA

52. (No2) (HMR_7528No2)
   2.0032e-07 prot_Q8WVB3 [extracellular] + pmet_HMR_7528 [lysosome] → chondroitin sulfate C (GalNAc6S-GlcA), degradation product 2 [lysosome] + N-acetylgalactosamine [lysosome]
   Genes: HEXD

53. (No3) (HMR_7528No3)
   2.0032e-07 prot_P06865 [extracellular] + pmet_HMR_7528 [lysosome] → chondroitin sulfate C (GalNAc6S-GlcA), degradation product 2 [lysosome] + N-acetylgalactosamine [lysosome]
   Genes: HEXA

54. (arm) (arm_HMR_7527)
   chondroitin sulfate C (GalNAc6S-GlcA), free chain + 2 H2O → pmet_HMR_7527  (lysosome)
   Genes: HEXB or HEXD or HEXA

55. (No1) (HMR_7527No1)
   2.0032e-07 prot_P07686 [extracellular] + pmet_HMR_7527 [lysosome] → chondroitin sulfate C (GalNAc6S-GlcA), degradation product 2 [lysosome] + H+ [lysosome] + N-acetylgalactosamine [lysosome] + sulfate [lysosome]
   Genes: HEXB

56. (No2) (HMR_7527No2)
   2.0032e-07 prot_Q8WVB3 [extracellular] + pmet_HMR_7527 [lysosome] → chondroitin sulfate C (GalNAc6S-GlcA), degradation product 2 [lysosome] + H+ [lysosome] + N-acetylgalactosamine [lysosome] + sulfate [lysosome]
   Genes: HEXD

57. (No3) (HMR_7527No3)
   2.0032e-07 prot_P06865 [extracellular] + pmet_HMR_7527 [lysosome] → chondroitin sulfate C (GalNAc6S-GlcA), degradation product 2 [lysosome] + H+ [lysosome] + N-acetylgalactosamine [lysosome] + sulfate [lysosome]
   Genes: HEXA

58. HMR_7541
   chondroitin sulfate D (GlcNAc6S-GlcA2S) proteoglycan + H2O → L-serine + chondroitin sulfate D (GlcNAc6S-GlcA2S), free chain  (lysosome)

59. (No1) (HMR_7542No1)
   chondroitin sulfate D (GlcNAc6S-GlcA2S), free chain [lysosome] + H2O [lysosome] + 1.5632e-07 prot_P16278 [extracellular] + 1.5632e-07 prot_P10619 [extracellular] + 1.5632e-07 prot_Q99519 [extracellular] + 1.5632e-07 prot_P34059 [extracellular] → chondroitin sulfate D (GlcNAc6S-GlcA2S), degradation product 1 [lysosome] + H+ [lysosome] + sulfate [lysosome]
   Genes: CTSA and GALNS and GLB1 and NEU1

60. (arm) (arm_HMR_7544)
   chondroitin sulfate D (GlcNAc6S-GlcA2S), degradation product 1 + H2O → pmet_HMR_7544  (lysosome)
   Genes: HEXB or HEXD or HEXA

61. (No1) (HMR_7544No1)
   2.0032e-07 prot_P07686 [extracellular] + pmet_HMR_7544 [lysosome] → chondroitin sulfate D (GlcNAc6S-GlcA2S), degradation product 2 [lysosome] + N-acetylgalactosamine [lysosome]
   Genes: HEXB

62. HMR_7545
   chondroitin sulfate D (GlcNAc6S-GlcA2S), degradation product 2 + H2O → chondroitin sulfate D (GlcNAc6S-GlcA2S), degradation product 3 + H+ + sulfate  (lysosome)

63. (No1) (HMR_7546No1)
   chondroitin sulfate D (GlcNAc6S-GlcA2S), degradation product 3 [lysosome] + H2O [lysosome] + 1.0064e-06 prot_P08236 [extracellular] → chondroitin sulfate D (GlcNAc6S-GlcA2S), degradation product 4 [lysosome] + glucuronate [lysosome]
   Genes: GUSB

64. (No1) (HMR_7547No1)
   chondroitin sulfate D (GlcNAc6S-GlcA2S), degradation product 4 [lysosome] + H2O [lysosome] + 1.5632e-07 prot_P16278 [extracellular] + 1.5632e-07 prot_P10619 [extracellular] + 1.5632e-07 prot_Q99519 [extracellular] + 1.5632e-07 prot_P34059 [extracellular] → chondroitin sulfate D (GlcNAc6S-GlcA2S), degradation product 5 [lysosome] + H+ [lysosome] + sulfate [lysosome]
   Genes: CTSA and GALNS and GLB1 and NEU1

65. (arm) (arm_HMR_7549)
   chondroitin sulfate D (GlcNAc6S-GlcA2S), degradation product 5 + H2O → pmet_HMR_7549  (lysosome)
   Genes: HEXB or HEXD or HEXA

66. (No1) (HMR_7549No1)
   2.0032e-07 prot_P07686 [extracellular] + pmet_HMR_7549 [lysosome] → chondroitin sulfate D (GlcNAc6S-GlcA2S), degradation product 6 [lysosome] + N-acetylgalactosamine [lysosome]
   Genes: HEXB

67. (No2) (HMR_7549No2)
   2.0032e-07 prot_Q8WVB3 [extracellular] + pmet_HMR_7549 [lysosome] → chondroitin sulfate D (GlcNAc6S-GlcA2S), degradation product 6 [lysosome] + N-acetylgalactosamine [lysosome]
   Genes: HEXD

68. (No3) (HMR_7549No3)
   2.0032e-07 prot_P06865 [extracellular] + pmet_HMR_7549 [lysosome] → chondroitin sulfate D (GlcNAc6S-GlcA2S), degradation product 6 [lysosome] + N-acetylgalactosamine [lysosome]
   Genes: HEXA

69. (arm) (arm_HMR_7548)
   chondroitin sulfate D (GlcNAc6S-GlcA2S), degradation product 4 + 2 H2O → pmet_HMR_7548  (lysosome)
   Genes: HEXB or HEXD or HEXA

70. (No1) (HMR_7548No1)
   2.0032e-07 prot_P07686 [extracellular] + pmet_HMR_7548 [lysosome] → chondroitin sulfate D (GlcNAc6S-GlcA2S), degradation product 6 [lysosome] + H+ [lysosome] + N-acetylgalactosamine [lysosome] + sulfate [lysosome]
   Genes: HEXB

71. (No2) (HMR_7548No2)
   2.0032e-07 prot_Q8WVB3 [extracellular] + pmet_HMR_7548 [lysosome] → chondroitin sulfate D (GlcNAc6S-GlcA2S), degradation product 6 [lysosome] + H+ [lysosome] + N-acetylgalactosamine [lysosome] + sulfate [lysosome]
   Genes: HEXD

72. (No3) (HMR_7548No3)
   2.0032e-07 prot_P06865 [extracellular] + pmet_HMR_7548 [lysosome] → chondroitin sulfate D (GlcNAc6S-GlcA2S), degradation product 6 [lysosome] + H+ [lysosome] + N-acetylgalactosamine [lysosome] + sulfate [lysosome]
   Genes: HEXA

73. (No2) (HMR_7544No2)
   2.0032e-07 prot_Q8WVB3 [extracellular] + pmet_HMR_7544 [lysosome] → chondroitin sulfate D (GlcNAc6S-GlcA2S), degradation product 2 [lysosome] + N-acetylgalactosamine [lysosome]
   Genes: HEXD

74. (No3) (HMR_7544No3)
   2.0032e-07 prot_P06865 [extracellular] + pmet_HMR_7544 [lysosome] → chondroitin sulfate D (GlcNAc6S-GlcA2S), degradation product 2 [lysosome] + N-acetylgalactosamine [lysosome]
   Genes: HEXA

75. (arm) (arm_HMR_7543)
   chondroitin sulfate D (GlcNAc6S-GlcA2S), free chain + 2 H2O → pmet_HMR_7543  (lysosome)
   Genes: HEXB or HEXD or HEXA

76. (No1) (HMR_7543No1)
   2.0032e-07 prot_P07686 [extracellular] + pmet_HMR_7543 [lysosome] → chondroitin sulfate D (GlcNAc6S-GlcA2S), degradation product 2 [lysosome] + H+ [lysosome] + N-acetylgalactosamine [lysosome] + sulfate [lysosome]
   Genes: HEXB

77. (No2) (HMR_7543No2)
   2.0032e-07 prot_Q8WVB3 [extracellular] + pmet_HMR_7543 [lysosome] → chondroitin sulfate D (GlcNAc6S-GlcA2S), degradation product 2 [lysosome] + H+ [lysosome] + N-acetylgalactosamine [lysosome] + sulfate [lysosome]
   Genes: HEXD

78. (No3) (HMR_7543No3)
   2.0032e-07 prot_P06865 [extracellular] + pmet_HMR_7543 [lysosome] → chondroitin sulfate D (GlcNAc6S-GlcA2S), degradation product 2 [lysosome] + H+ [lysosome] + N-acetylgalactosamine [lysosome] + sulfate [lysosome]
   Genes: HEXA

79. HMR_7557
   chondroitin sulfate E (GalNAc4,6diS-GlcA) proteoglycan + H2O → L-serine + chondroitin sulfate E (GalNAc4,6diS-GlcA), free chain  (lysosome)

80. (No1) (HMR_7558No1)
   chondroitin sulfate E (GalNAc4,6diS-GlcA), free chain [lysosome] + H2O [lysosome] + 3.0799e-06 prot_P15848 [extracellular] → chondroitin sulfate E (GalNAc4,6diS-GlcA), degradation product 1 [lysosome] + H+ [lysosome] + sulfate [lysosome]
   Genes: ARSB

81. (No1) (HMR_7560No1)
   chondroitin sulfate E (GalNAc4,6diS-GlcA), degradation product 1 [lysosome] + H2O [lysosome] + 1.5632e-07 prot_P16278 [extracellular] + 1.5632e-07 prot_P10619 [extracellular] + 1.5632e-07 prot_Q99519 [extracellular] + 1.5632e-07 prot_P34059 [extracellular] → chondroitin sulfate E (GalNAc4,6diS-GlcA), degradation product 2 [lysosome] + H+ [lysosome] + sulfate [lysosome]
   Genes: CTSA and GALNS and GLB1 and NEU1

82. (arm) (arm_HMR_7561)
   chondroitin sulfate E (GalNAc4,6diS-GlcA), degradation product 2 + H2O → pmet_HMR_7561  (lysosome)
   Genes: HEXB or HEXD or HEXA

83. (No1) (HMR_7561No1)
   2.0032e-07 prot_P07686 [extracellular] + pmet_HMR_7561 [lysosome] → chondroitin sulfate E (GalNAc4,6diS-GlcA), degradation product 3 [lysosome] + N-acetylgalactosamine [lysosome]
   Genes: HEXB

84. (No1) (HMR_7562No1)
   chondroitin sulfate E (GalNAc4,6diS-GlcA), degradation product 3 [lysosome] + H2O [lysosome] + 1.0064e-06 prot_P08236 [extracellular] → chondroitin sulfate E (GalNAc4,6diS-GlcA), degradation product 4 [lysosome] + glucuronate [lysosome]
   Genes: GUSB

85. (arm) (arm_HMR_7563)
   chondroitin sulfate E (GalNAc4,6diS-GlcA), degradation product 4 + 3 H2O → pmet_HMR_7563  (lysosome)
   Genes: HEXB or HEXD or HEXA

86. (No1) (HMR_7563No1)
   2.0032e-07 prot_P07686 [extracellular] + pmet_HMR_7563 [lysosome] → chondroitin sulfate E (GalNAc4,6diS-GlcA), degradation product 7 [lysosome] + 2 H+ [lysosome] + N-acetylgalactosamine [lysosome] + 2 sulfate [lysosome]
   Genes: HEXB

87. (No2) (HMR_7563No2)
   2.0032e-07 prot_Q8WVB3 [extracellular] + pmet_HMR_7563 [lysosome] → chondroitin sulfate E (GalNAc4,6diS-GlcA), degradation product 7 [lysosome] + 2 H+ [lysosome] + N-acetylgalactosamine [lysosome] + 2 sulfate [lysosome]
   Genes: HEXD

88. (No3) (HMR_7563No3)
   2.0032e-07 prot_P06865 [extracellular] + pmet_HMR_7563 [lysosome] → chondroitin sulfate E (GalNAc4,6diS-GlcA), degradation product 7 [lysosome] + 2 H+ [lysosome] + N-acetylgalactosamine [lysosome] + 2 sulfate [lysosome]
   Genes: HEXA

89. (No1) (HMR_7564No1)
   chondroitin sulfate E (GalNAc4,6diS-GlcA), degradation product 4 [lysosome] + H2O [lysosome] + 3.0799e-06 prot_P15848 [extracellular] → chondroitin sulfate E (GalNAc4,6diS-GlcA), degradation product 5 [lysosome] + H+ [lysosome] + sulfate [lysosome]
   Genes: ARSB

90. (arm) (arm_HMR_7565)
   chondroitin sulfate E (GalNAc4,6diS-GlcA), degradation product 5 + H2O → pmet_HMR_7565  (lysosome)
   Genes: CTSA or HYAL2 or HYAL1 or GALNS or GLB1 or HYAL3

91. (No1) (HMR_7565No1)
   1.5632e-07 prot_P10619 [extracellular] + pmet_HMR_7565 [lysosome] → chondroitin sulfate E (GalNAc4,6diS-GlcA), degradation product 6 [lysosome] + H+ [lysosome] + sulfate [lysosome]
   Genes: CTSA

92. (arm) (arm_HMR_7566)
   chondroitin sulfate E (GalNAc4,6diS-GlcA), degradation product 6 + H2O → pmet_HMR_7566  (lysosome)
   Genes: HEXB or HEXD or HEXA

93. (No1) (HMR_7566No1)
   2.0032e-07 prot_P07686 [extracellular] + pmet_HMR_7566 [lysosome] → chondroitin sulfate E (GalNAc4,6diS-GlcA), degradation product 7 [lysosome] + N-acetylgalactosamine [lysosome]
   Genes: HEXB

94. (No2) (HMR_7566No2)
   2.0032e-07 prot_Q8WVB3 [extracellular] + pmet_HMR_7566 [lysosome] → chondroitin sulfate E (GalNAc4,6diS-GlcA), degradation product 7 [lysosome] + N-acetylgalactosamine [lysosome]
   Genes: HEXD

95. (No3) (HMR_7566No3)
   2.0032e-07 prot_P06865 [extracellular] + pmet_HMR_7566 [lysosome] → chondroitin sulfate E (GalNAc4,6diS-GlcA), degradation product 7 [lysosome] + N-acetylgalactosamine [lysosome]
   Genes: HEXA

96. (No2) (HMR_7565No2)
   2.0966e-06 prot_Q12891 [extracellular] + pmet_HMR_7565 [lysosome] → chondroitin sulfate E (GalNAc4,6diS-GlcA), degradation product 6 [lysosome] + H+ [lysosome] + sulfate [lysosome]
   Genes: HYAL2

97. (No3) (HMR_7565No3)
   2.0966e-06 prot_Q12794 [extracellular] + pmet_HMR_7565 [lysosome] → chondroitin sulfate E (GalNAc4,6diS-GlcA), degradation product 6 [lysosome] + H+ [lysosome] + sulfate [lysosome]
   Genes: HYAL1

98. (No4) (HMR_7565No4)
   5.1824e-05 prot_P34059 [extracellular] + pmet_HMR_7565 [lysosome] → chondroitin sulfate E (GalNAc4,6diS-GlcA), degradation product 6 [lysosome] + H+ [lysosome] + sulfate [lysosome]
   Genes: GALNS

99. (No5) (HMR_7565No5)
   1.9069e-06 prot_P16278 [extracellular] + pmet_HMR_7565 [lysosome] → chondroitin sulfate E (GalNAc4,6diS-GlcA), degradation product 6 [lysosome] + H+ [lysosome] + sulfate [lysosome]
   Genes: GLB1

100. (No6) (HMR_7565No6)
   2.0966e-06 prot_O43820 [extracellular] + pmet_HMR_7565 [lysosome] → chondroitin sulfate E (GalNAc4,6diS-GlcA), degradation product 6 [lysosome] + H+ [lysosome] + sulfate [lysosome]
   Genes: HYAL3

101. (No2) (HMR_7561No2)
   2.0032e-07 prot_Q8WVB3 [extracellular] + pmet_HMR_7561 [lysosome] → chondroitin sulfate E (GalNAc4,6diS-GlcA), degradation product 3 [lysosome] + N-acetylgalactosamine [lysosome]
   Genes: HEXD

102. (No3) (HMR_7561No3)
   2.0032e-07 prot_P06865 [extracellular] + pmet_HMR_7561 [lysosome] → chondroitin sulfate E (GalNAc4,6diS-GlcA), degradation product 3 [lysosome] + N-acetylgalactosamine [lysosome]
   Genes: HEXA

103. (arm) (arm_HMR_7559)
   chondroitin sulfate E (GalNAc4,6diS-GlcA), free chain + 3 H2O → pmet_HMR_7559  (lysosome)
   Genes: HEXB or HYAL2 or HYAL1 or HEXD or HYAL3 or HEXA

104. (No1) (HMR_7559No1)
   2.0032e-07 prot_P07686 [extracellular] + pmet_HMR_7559 [lysosome] → chondroitin sulfate E (GalNAc4,6diS-GlcA), degradation product 3 [lysosome] + 2 H+ [lysosome] + N-acetylgalactosamine [lysosome] + 2 sulfate [lysosome]
   Genes: HEXB

105. (No2) (HMR_7559No2)
   2.0966e-06 prot_Q12891 [extracellular] + pmet_HMR_7559 [lysosome] → chondroitin sulfate E (GalNAc4,6diS-GlcA), degradation product 3 [lysosome] + 2 H+ [lysosome] + N-acetylgalactosamine [lysosome] + 2 sulfate [lysosome]
   Genes: HYAL2

106. (No3) (HMR_7559No3)
   2.0966e-06 prot_Q12794 [extracellular] + pmet_HMR_7559 [lysosome] → chondroitin sulfate E (GalNAc4,6diS-GlcA), degradation product 3 [lysosome] + 2 H+ [lysosome] + N-acetylgalactosamine [lysosome] + 2 sulfate [lysosome]
   Genes: HYAL1

107. (No4) (HMR_7559No4)
   2.0032e-07 prot_Q8WVB3 [extracellular] + pmet_HMR_7559 [lysosome] → chondroitin sulfate E (GalNAc4,6diS-GlcA), degradation product 3 [lysosome] + 2 H+ [lysosome] + N-acetylgalactosamine [lysosome] + 2 sulfate [lysosome]
   Genes: HEXD

108. (No5) (HMR_7559No5)
   2.0966e-06 prot_O43820 [extracellular] + pmet_HMR_7559 [lysosome] → chondroitin sulfate E (GalNAc4,6diS-GlcA), degradation product 3 [lysosome] + 2 H+ [lysosome] + N-acetylgalactosamine [lysosome] + 2 sulfate [lysosome]
   Genes: HYAL3

109. (No6) (HMR_7559No6)
   2.0032e-07 prot_P06865 [extracellular] + pmet_HMR_7559 [lysosome] → chondroitin sulfate E (GalNAc4,6diS-GlcA), degradation product 3 [lysosome] + 2 H+ [lysosome] + N-acetylgalactosamine [lysosome] + 2 sulfate [lysosome]
   Genes: HEXA

Genes: ARSB, HEXB, HYAL2, HYAL1, HEXD, HYAL3, HEXA, GUSB, IDS, IDUA, CTSA, GALNS, GLB1, NEU1